ABC transporters - Providencia stuartii ATCC 33672
KEGG pathway psx02010
Organism: Providencia stuartii ATCC 33672 (Prokaryotes > Bacteria > Enterobacteria > Providencia)
Derived from the reference map by orthology, which does not show that the pathway is active here.
Class: Environmental Information Processing > Membrane transport

The ATP-binding cassette (ABC) transporters form one of the largest known protein families, and are widespread in bacteria, archaea, and eukaryotes. They couple ATP hydrolysis to active transport of a wide variety of substrates such as ions, sugars, lipids, sterols, peptides, proteins, and drugs. The structure of a prokaryotic ABC transporter usually consists of three components; typically two integral membrane proteins each having six transmembrane segments, two peripheral proteins that bind and hydrolyze ATP, and a periplasmic (or lipoprotein) substrate-binding protein. Many of the genes for the three components form operons as in fact observed in many bacterial and archaeal genomes. On the other hand, in a typical eukaryotic ABC transporter, the membrane spanning protein and the ATP-binding protein are fused, forming a multi-domain protein with the membrane-spanning domain (MSD) and the nucleotide-binding domain (NBD).

Interactions and regulation (reference wiring, genes placed by orthology)
- Key: -> activation, -| inhibition, => induced expression, =| repressed expression, --- binding, -+- dissociation, ..> indirect effect, -/- lost interaction, ... state change.
- Sulfate/Thiosulfate is linked to the complex of cysA + cysW + modB + cysP (relation type not given)
- Orthophosphate is linked to the complex of pstB + pstA + pstC + pstS (relation type not given)
- Alkanesulfonate is linked to the complex of ssuB + DR96_3467 [ssuC] + DR96_3464 [ssuA] (relation type not given)
- L-Arginine is linked to the complex of artP + DR96_2347 [artQ] + DR96_2346 [artM] + DR96_2348 [artI] (relation type not given)
- L-Glutamate/L-Aspartate is linked to the complex of DR96_2140 [gltL] + DR96_2142 [gltJ] + DR96_2141 [gltK] + DR96_2143 [gltI] (relation type not given)
- Spermidine/Putrescine is linked to the complex of DR96_597 [potA] + DR96_596 [potB] + DR96_595 [potC] + DR96_594 [potD] (relation type not given)
- Thiamine is linked to the complex of thiQ + thiP + thiB (relation type not given)
- Molybdate is linked to the complex of DR96_2236 [modF] + modC + modB + modA (relation type not given)
- Lipoprotein is linked to the complex of lolD + lolE/lolC (relation type not given)
- Lipopolysaccharide is linked to the complex of lptB + lptG + lptF (relation type not given)
- Heme is linked to the complex of ccmA + ccmB + ccmC (relation type not given)
- Betaine/Choline/L-Proline is linked to the complex of proV + DR96_2117 [proW] + proX (relation type not given)
- L-Valine/L-Leucine/L-Isoleucine is linked to the complex of livF + DR96_518 [livG] + DR96_519 [livM] + livH + DR96_521 [livK] (relation type not given)
- D-Methionine is linked to the complex of metN/DR96_3721 [metN] + metI/DR96_3722 [metI] + metQ/DR96_3718 [metQ] (relation type not given)
- Oligopeptide is linked to the complex of DR96_3267 [oppF] + DR96_3268 [oppD] + oppC + oppB + mppA/oppA3 (relation type not given)
- Dipeptide/Heme/5-Aminolevulinate is linked to the complex of DR96_1392 [dppF] + DR96_1391 [dppD] + dppC + DR96_1389 [dppB] + DR96_1388 [dppA] (relation type not given)
- Phospholipid is linked to the complex of DR96_467 [mlaF] + DR96_466 [mlaE] + DR96_464 [mlaC] + DR96_465 [mlaD] + DR96_463 [mlaB] (relation type not given)
- Vitamin B12 is linked to the complex of DR96_2782 [btuD] + DR96_2781 [btuC] + btuF (relation type not given)
- Zinc cation is linked to the complex of DR96_2954 [znuC] + znuB + DR96_2955 [znuA] (relation type not given)
- Fe2+/Manganese is linked to the complex of DR96_2763 [sitB] + DR96_2761 [sitD] + DR96_2762 [sitC] + DR96_2764 [sitA] (relation type not given)
- AI-2/D-Ribose/D-Xylose is linked to the complex of ccmA + DR96_1149 [rbsC] + rbsB (relation type not given)
- Xylitol is linked to the complex of DR96_2469 [xltA] + DR96_2468 [xltB] + DR96_2467 [xltC] (relation type not given)
- Biotin is linked to the complex of DR96_3394 [ecfT] + DR96_3395 [ecfA1] + DR96_3396 [ecfA2] (relation type not given)
- myo-Inositol is linked to the complex of DR96_2867 [iatA] + DR96_2868 [iatP] + DR96_2866 [ibpA] (relation type not given)

Genes
- cysP (DR96_3748): thiosulfate-binding protein [K02048]
- sbp (DR96_994): sulfate-binding protein [K23163]
- modB (DR96_3747): molybdate ABC transporter, permease protein [K02046]
- cysW (DR96_3746): sulfate ABC transporter, permease protein CysW [K02047]
- cysA (DR96_3745): sulfate ABC transporter, ATP-binding family protein [K02045; EC 7.3.2.3]
- DR96_3464: ABC transporter, substrate-binding , aliphatic sulfonates family protein [K15553]
- DR96_3467: putative aliphatic sulfonates transport permease protein ssuC [K15554]
- ssuB (DR96_3466): aliphatic sulfonates import ATP-binding protein SsuB [K15555; EC 7.6.2.14]
- modA (DR96_2238): molybdate ABC transporter, periplasmic molybdate-binding protein [K02020]
- modB (DR96_2239): molybdate ABC transporter, permease protein [K02018]
- modC (DR96_2240): molybdate ABC transporter, ATP-binding protein [K02017; EC 7.3.2.5]
- DR96_2236: miro-like family protein [K05776]
- thiB (DR96_330): thiamin/thiamine pyrophosphate ABC transporter, thiamin/thiamine pyrophospate-binding protein [K02064]
- thiP (DR96_331): thiamine/thiamine pyrophosphate ABC transporter, permease protein [K02063]
- thiQ (DR96_332): thiamine ABC transporter, ATP-binding protein [K02062; EC 7.6.2.15]
- DR96_594: bacterial extracellular solute-binding family protein [K11069]
- DR96_595: binding--dependent transport system inner membrane component family protein [K11070]
- DR96_596: binding--dependent transport system inner membrane component family protein [K11071]
- DR96_597: polyamine ABC transporter, ATP-binding family protein [K11072; EC 7.6.2.11]
- proX (DR96_2116): glycine betaine-binding periplasmic protein [K02002]
- DR96_2117: binding--dependent transport system inner membrane component family protein [K02001]
- proV (DR96_2118): glycine betaine/L-proline transport ATP binding subunit [K02000; EC 7.6.2.9]
- DR96_464: putative phospholipid-binding protein mlaC [K07323]
- DR96_465: putative phospholipid ABC transporter-binding protein mlaD [K02067]
- DR96_466: putative phospholipid ABC transporter permease protein mlaE [K02066]
- DR96_463: STAS domain protein [K07122]
- DR96_467: putative phospholipid import ATP-binding protein MlaF [K02065]
- rbsB (DR96_1150): D-ribose-binding periplasmic protein [K10439]
- DR96_1149: branched-chain amino acid transport system / permease component family protein [K10440]
- ccmA (DR96_1148): heme ABC exporter, ATP-binding protein CcmA [K10441; EC 7.5.2.7]
- DR96_1147: rbsD / FucU transport family protein [K06726; EC 5.4.99.62]
- DR96_2467: periplasmic binding s and sugar binding domain of LacI family protein [K17205]
- DR96_2468: branched-chain amino acid transport system / permease component family protein [K17206]
- DR96_2469: ABC transporter family protein [K17207]
- DR96_2866: periplasmic binding s and sugar binding domain of LacI family protein [K17208]
- DR96_2868: branched-chain amino acid transport system / permease component family protein [K17209]
- DR96_2867: ABC transporter family protein [K17210]
- pstS (DR96_1343): phosphate ABC transporter, phosphate-binding protein PstS [K02040]
- pstC (DR96_1344): phosphate ABC transporter, permease protein PstC [K02037]
- pstA (DR96_1345): phosphate ABC transporter, permease protein PstA [K02038]
- pstB (DR96_1346): phosphate ABC transporter, ATP-binding protein [K02036; EC 7.3.2.1]
- DR96_2348: lysine-arginine-ornithine-binding periplasmic family protein [K09997]
- DR96_2346: amino ABC transporter, permease , 3-TM region, His/Glu/Gln/Arg/opine family domain protein [K09998]
- DR96_2347: amino ABC transporter, permease , 3-TM region, His/Glu/Gln/Arg/opine family domain protein [K09999]
- artP (DR96_2349): arginine transport ATP-binding protein ArtP [K10000; EC 7.4.2.1]
- DR96_2143: bacterial extracellular solute-binding s, 3 family protein [K10001]
- DR96_2141: amino ABC transporter, permease , 3-TM region, His/Glu/Gln/Arg/opine family domain protein [K10002]
- DR96_2142: amino ABC transporter, permease , 3-TM region, His/Glu/Gln/Arg/opine family domain protein [K10003]
- DR96_2140: ABC transporter family protein [K10004; EC 7.4.2.1]
- DR96_521: receptor ligand binding region family protein [K01999]
- livH (DR96_520): high-affinity branched-chain amino acid transport system permease protein livH [K01997]
- DR96_519: branched-chain amino acid transport system / permease component family protein [K01998]
- DR96_518: ABC transporter family protein [K01995]
- livF (DR96_517): high-affinity branched-chain amino acid transport ATP-binding protein LivF [K01996]
- metQ (DR96_261): D-methionine-binding lipoprotein metQ [K02073]
- DR96_3718: NLPA lipofamily protein [K02073]
- metI (DR96_260): D-methionine transport system permease protein metI [K02072]
- DR96_3722: binding--dependent transport system inner membrane component family protein [K02072]
- metN (DR96_259): D-methionine ABC transporter, ATP-binding protein [K02071]
- DR96_3721: ABC transporter family protein [K02071]
- mppA (DR96_2857): periplasmic murein peptide-binding protein [K15580]
- oppA3 (DR96_3271): periplasmic oligopeptide-binding protein [K15580]
- oppA3 (DR96_3272): periplasmic oligopeptide-binding protein [K15580]
- oppB (DR96_3270): oligopeptide transport system permease protein oppB [K15581]
- oppC (DR96_3269): oligopeptide transport system permease protein oppC [K15582]
- DR96_3268: hypothetical protein [K15583]
- DR96_3267: hypothetical protein [K10823]
- DR96_1388: bacterial extracellular solute-binding s, 5 Middle family protein [K12368]
- DR96_1389: binding--dependent transport system inner membrane component family protein [K12369]
- dppC (DR96_1390): dipeptide transport system permease protein dppC [K12370]
- DR96_1391: hypothetical protein [K12371]
- DR96_1392: hypothetical protein [K12372]
- DR96_2845: bacterial extracellular solute-binding s, 5 Middle family protein [K19226]
- sapB (DR96_2844): peptide transport system permease protein sapB [K19227]
- sapC (DR96_2843): peptide transport system permease protein sapC [K19228]
- DR96_2842: hypothetical protein [K19229]
- sapF (DR96_2841): peptide transport system ATP-binding protein SapF [K19230]
- btuF (DR96_125): vitamin B12-binding protein [K06858]
- DR96_2781: fecCD transport family protein [K06073]
- DR96_2782: ABC transporter family protein [K06074; EC 7.6.2.8]
- DR96_2955: periplasmic solute binding family protein [K09815]
- znuB (DR96_2953): high-affinity zinc uptake system membrane protein znuB [K09816]
- DR96_2954: ABC transporter family protein [K09817; EC 7.2.2.20]
- DR96_2764: periplasmic solute binding family protein [K11604]
- DR96_2762: ABC 3 transport family protein [K11605]
- DR96_2761: ABC 3 transport family protein [K11606]
- DR96_2763: ABC transporter family protein [K11607]
- DR96_3394: cobalt transport family protein [K16785]
- DR96_3395: ABC transporter family protein [K16786; EC 7.-.-.-]
- DR96_3396: ABC transporter family protein [K16787; EC 7.-.-.-]
- lolE (DR96_3473): liporeleasing system, transmembrane protein LolE [K09808]
- lolC (DR96_3475): lipo-releasing system transmembrane protein lolC [K09808]
- lolD (DR96_3474): liporeleasing system, ATP-binding protein [K09810; EC 7.6.2.-]
- ccmD (DR96_33): heme exporter protein CcmD [K02196]
- ccmC (DR96_34): heme exporter CcmC family protein [K02195]
- ccmB (DR96_1993): heme exporter protein CcmB [K02194]
- ccmA (DR96_1992): heme ABC exporter, ATP-binding protein CcmA [K02193; EC 7.6.2.5]
- lptF (DR96_679): lipopolysaccharide export system permease protein lptF [K07091]
- lptG (DR96_678): lipopolysaccharide export system permease protein lptG [K11720]
- lptB (DR96_472): lipopolysaccharide export system ATP-binding protein LptB [K06861; EC 7.5.2.5]
- ftsX (DR96_525): putative protein insertion permease FtsX [K09811]
- ftsE (DR96_526): cell division ATP-binding protein FtsE [K09812]
- msbA (DR96_2399): lipid A export permease/ATP-binding protein MsbA [K11085; EC 7.5.2.6]
- DR96_1910: ABC transporter family protein [K18889]
- mdlB (DR96_1911): multidrug resistance-like ATP-binding protein MdlB [K18890]
- DR96_3200: ABC transporter family protein [K13409]
- cydC (DR96_2364): thiol reductant ABC exporter, CydC subunit [K16012]
- cydD (DR96_2365): thiol reductant ABC exporter, CydD subunit [K16013]
- macB (DR96_2354): macrolide export ATP-binding/permease protein MacB [K05685; EC 7.6.2.-]
- DR96_1779: ABC transporter family protein [K02471]
